Biosynthesis of unsaturated fatty acids in Enorma massiliensis phI
Subsystem of 1118060.3 (emmamglass/ProbioticsAndWomensHealth), a genome-scale metabolic model of Enorma massiliensis phI. It holds 11 reactions and 4 genes.
The model file names no subsystems; reactions are grouped by the subsystem or pathway that their identifiers have in BiGG, VMH, KEGG or MetaCyc, so a group may be only a fragment of its pathway.
The model names genes by KEGG entries, such as led:BBK82_20585. These are probably homologs, not this organism's own genes.

- (5Z,8Z,11Z,14Z,17Z)-Icosapentaenoyl-CoA + H2O → Eicosapentaenoic acid + CoA + H+ in the cytosol. rxn11714 (EC 3.1.2.2), encoded by led:BBK82_20585.
- 8,11,14-Icosatrienoyl-CoA + H2O → 8,11,14-Icosatrienoate + CoA + H+ in the cytosol. rxn11717 (EC 3.1.2.2), encoded by led:BBK82_20585.
- Icosanoyl-CoA + H2O → Arachidic acid + CoA + H+ in the cytosol. Arachidoyl-Coa Hydrolase (EC 3.1.2.2), encoded by led:BBK82_20585.
- Oleoyl-CoA + H2O → Oleate + CoA + H+ in the cytosol. Oleoyl-CoA hydrolase (EC 3.1.2.-, 3.1.2.2), encoded by led:BBK82_20585.
- alpha-Linolenoyl-CoA + H2O → Linolenate + CoA + H+ in the cytosol. rxn11713 (EC 3.1.2.2), encoded by led:BBK82_20585.
- strcoa + H2O → ocdca + CoA + H+ in the cytosol. Stearoyl-CoA hydrolase (EC 3.1.2.2), encoded by led:BBK82_20585.
- (4Z,7Z,10Z,13Z,16Z,19Z)-Docosahexaenoyl-CoA + H2O → Docosahexaenoic acid + CoA + H+ in the cytosol. rxn11715 (EC 3.1.2.2), encoded by led:BBK82_20585.
- Linoleoyl-CoA + H2O → Linoleate + CoA + H+ in the cytosol. LINOLEOYL-RXN (EC 3.1.2.-, 3.1.2.2), encoded by led:BBK82_20585.
- gamma-Linolenoyl-CoA + H2O → Gamolenic acid + CoA + H+ in the cytosol. rxn11716 (EC 3.1.2.2), encoded by led:BBK82_20585.
- Arachidonyl-CoA + H2O → Arachidonate + CoA + H+ in the cytosol. R08183 (EC 3.1.2.2), encoded by led:BBK82_20585.
- 3-Oxostearoyl-CoA + NADPH + H+ ⇌ 3-Hydroxystearoyl-CoA + NADP in the cytosol. rxn07573 (EC 1.1.1.-), encoded by bprs:CK3_07290 or caer:CSV91_05265 or nao:Y958_26175.

Genes: led:BBK82_20585, bprs:CK3_07290, caer:CSV91_05265, nao:Y958_26175